One subsystem of Bacteroides_thetaiotaomicron_VPI_5482.mat&Lactobacillus_plantarum_JDM1.mat (Aruldoss-Immanuel/Community_model), a genome-scale metabolic model of Bacteroides thetaiotaomicron: 34 reactions and 14 genes.

1. arabinotriose arabinosidase
   Arabinotriose + 2 H2O => 3 L-arabinose  (e org1)
   Genes: 6666666.58896.peg.368_org1 or (6666666.58896.peg.3902_org1 or 6666666.58896.peg.389_org1 or 6666666.58896.peg.3308_org1)

2. Arabinan degradation, extracellular
   Arabinan, polymer of 1,5-a-L-linked arabinofuranose units substituted by 1,3 or 1,2 linked branches, MW ~ 15000 Da (REF: www.meg... <Preview truncated at 128 characters> + 100 H2O => 97 L-arabinose + D-Galactose + 2 D-Galacturonate + L-Rhamnose  (e org1)

3. Arabinogalactan degradation by beta-galactosidase, endo-arabinofuranosidase and beta-glucuronidase, extracellular/periplasmatic
   Larch arabinogalactan, gal/ara 6:1, small amount of glcur, MW ~ 116000 + 659 H2O => 92 L-arabinose + 552 D-Galactose + 15 D-glucuronate + 15 H+  (e org1)

4. Arabinoxylan degradation, gut microbiota specific
   Arabinoxylan, 30 xyl_D, 18 arab_L, 3 gal, 3 glc_D + 53 H2O => 18 L-arabinose + 3 D-Galactose + 3 D-glucose + 30 aldehydo-D-xylose  (e org1)

5. alpha-dextrin endo-1,6-alpha-glucosidase/ pullulanase
   Dextran 40, 1,6-alpha-D-Glucan + 40 H2O => 40 Maltose  (e org1)

6. Intracellular endofructanase
   H2O + Levanbiose => 2 D-Fructose  (c org1)

7. Homogalacturonan degradation (citrus HG, 100 residues)
   100 H2O + Homogalacturonan, 100 galacturonate residues. Assumed to be methylated/ acetylated in every 5th residue. Citrus HG consists of 7... <Preview truncated at 128 characters> => 20 acetate + 100 D-Galacturonate + 20 methanol  (e org1)

8. Inulin degradation by beta-2->1-fructanase
   29 H2O + Chicory inulin, 30 monosaccharide units (29 fru, 1 glc) on average => 29 D-Fructose + D-glucose  (c org1)

9. Inulin degradation, extracellular
   25 H2O + Chicory inulin, 30 monosaccharide units (29 fru, 1 glc) on average => 25 D-Fructose + Kestopentaose (4 fru, 1 glc inulin-type fructo-oligosaccharide)  (e org1)

10. Beta-2-1 fructan degradation, extracellular
   4 H2O + Kestopentaose (4 fru, 1 glc inulin-type fructo-oligosaccharide) => 4 D-Fructose + D-glucose  (e org1)

11. Beta-2-1 fructan degradation, extracellular
   2 H2O + Kestose (2 fru, 1 glc inulin-type fructo-oligosaccharide) => 2 D-Fructose + D-glucose  (e org1)

12. Beta-2-1 fructan degradation, extracellular
   3 H2O + Kestotetraose (3 fru, 1 glc inulin-type fructo-oligosaccharide) => 3 D-Fructose + D-glucose  (e org1)

13. Extracellular levanase
   249 H2O + Levan, 1000 fructose units => 250 Levantetraose  (e org1)

14. Extracellular levanase
   H2O + Levantetraose => D-Fructose + Levantriose  (e org1)

15. Extracellular levanase
   H2O + Levantriose => D-Fructose + Levanbiose  (e org1)

16. Extracellular levanase
   H2O + Levanbiose => 2 D-Fructose  (e org1)

17. Alpha-galactosidase (EC 3.2.1.22)
   H2O + mannotriose (beta-1,4) <=> D-Galactose + Melibiose  (c org1)
   Genes: 6666666.58896.peg.3346_org1 or 6666666.58896.peg.3276_org1 or 6666666.58896.peg.3645_org1 or 6666666.58896.peg.3348_org1 or 6666666.58896.peg.3046_org1

18. a-galactosidase (stachyose)
   H2O + Stachyose <=> D-Galactose + Raffinose  (c org1)
   Genes: 6666666.58896.peg.3346_org1 or 6666666.58896.peg.3276_org1 or 6666666.58896.peg.3645_org1 or 6666666.58896.peg.3348_org1 or 6666666.58896.peg.3046_org1

19. Raffinose galactohydrolase
   H2O + Raffinose => D-Galactose + Sucrose  (c org1)
   Genes: 6666666.58896.peg.3346_org1 or 6666666.58896.peg.3276_org1 or 6666666.58896.peg.3645_org1 or 6666666.58896.peg.3348_org1 or 6666666.58896.peg.3046_org1

20. sucrose hydrolyzing enzyme
   H2O + Sucrose => D-Fructose + D-glucose  (c org1)

21. a-galactosidase (melibiose)
   H2O + Melibiose => D-Galactose + D-glucose  (c org1)
   Genes: 6666666.58896.peg.3346_org1 or 6666666.58896.peg.3276_org1 or 6666666.58896.peg.3645_org1 or 6666666.58896.peg.3348_org1 or 6666666.58896.peg.3046_org1

22. Alpha-mannan degradation, extracellular
   139 H2O + Alpha-mannan, yeast, has a MW of about 25000 (PMID: 5461381), equals ~ 140 mannose units. ID according to iMM904 => 140 D-Mannose  (e org1)

23. Pectic galactan (potato) degradation, extracellular
   99 H2O + Pectic galactan (potato), gal: arab-L: rmn: galur = 78: 9: 4: 9 (www.megazyme.com). Assumed to consist of 100 sugars per macromo... <Preview truncated at 128 characters> => 2 acetate + 9 L-arabinose + 78 D-Galactose + 9 D-Galacturonate + 2 methanol + 4 L-Rhamnose  (e org1)

24. Pectin degradation by extracellular endopolygalacturonase and pectinesterase, gut microbiota specific
   390 H2O + H+ + pectins => 390 D-Galacturonate + 195 methanol  (e org1)

25. Rhamnogalacturonan I degradation, extracellular
   979 H2O + Potato rhamnogalacturonan I, MW assumed ~200000, 62 galur, 20 rmn, 12 gal, 3 arab-L, 1 xyl-D (www.megazyme.com, PMID: 16661590) => 30 L-arabinose + 120 D-Galactose + 620 D-Galacturonate + 200 L-Rhamnose + 10 aldehydo-D-xylose  (e org1)

26. Rhamnogalacturonan II degradation, extracellular
   52 H2O + Wine rhamnogalacturonan II, MW ~ 5-10 kDa, 37% galur, 16% rmn, 3% fuc-L, 11% arab-L, 6% gal, 5% glcur, 4% 2omfuc, 3% 2omxyl, 6% ... <Preview truncated at 128 characters> => 2 2-o-methylfucose (rare sugar in rhamnogalacturonan II) + 2 2-O-methylxylose (rare sugar in rhamnogalacturonan II) + 2 3-deoxy-d-lyxo-heptulosaric acid (rare sugar in rhamnogalacturonan II) + Aceric acid (3-C-carboxy-5-deoxy-l-xylose) (rare sugar in rhamnogalacturonan II) + 3 D-Apiose (rare sugar in rhamnogalacturonan II) + 6 L-arabinose + 2 L-fucose + 3 D-Galactose + 19 D-Galacturonate + 3 D-glucuronate + 2 3-Deoxy-D-manno-2-octulosonate + 8 L-Rhamnose  (e org1)

27. Beta-2-1 fructan degradation, extracellular
   2 H2O + Kestose (2 fru, 1 glc inulin-type fructo-oligosaccharide) => 2 D-Fructose + D-glucose  (e org2)

28. Beta-2-1 fructan degradation, extracellular
   4 H2O + Kestopentaose (4 fru, 1 glc inulin-type fructo-oligosaccharide) => 4 D-Fructose + D-glucose  (e org2)

29. Beta-2-1 fructan degradation, extracellular
   3 H2O + Kestotetraose (3 fru, 1 glc inulin-type fructo-oligosaccharide) => 3 D-Fructose + D-glucose  (e org2)

30. Alpha-galactosidase (EC 3.2.1.22)
   H2O + mannotriose (beta-1,4) <=> D-Galactose + Melibiose  (c org2)
   Genes: 644042.15.peg.174_org2 or 644042.15.peg.2876_org2

31. a-galactosidase (stachyose)
   H2O + Stachyose <=> D-Galactose + Raffinose  (c org2)
   Genes: 644042.15.peg.174_org2 or 644042.15.peg.2876_org2

32. Raffinose galactohydrolase
   H2O + Raffinose => D-Galactose + Sucrose  (c org2)
   Genes: 644042.15.peg.174_org2 or 644042.15.peg.2876_org2

33. sucrose hydrolyzing enzyme
   H2O + Sucrose => D-Fructose + D-glucose  (c org2)
   Genes: 644042.15.peg.2993_org2 or 644042.15.peg.163_org2 or 644042.15.peg.178_org2

34. a-galactosidase (melibiose)
   H2O + Melibiose => D-Galactose + D-glucose  (c org2)
   Genes: 644042.15.peg.174_org2 or 644042.15.peg.2876_org2

Genes: 6666666.58896.peg.368_org1, 6666666.58896.peg.3902_org1, 6666666.58896.peg.389_org1, 6666666.58896.peg.3308_org1, 6666666.58896.peg.3346_org1, 6666666.58896.peg.3276_org1, 6666666.58896.peg.3645_org1, 6666666.58896.peg.3348_org1, 6666666.58896.peg.3046_org1, 644042.15.peg.174_org2, 644042.15.peg.2876_org2, 644042.15.peg.2993_org2, 644042.15.peg.163_org2, 644042.15.peg.178_org2

Subsystem: Plant polysaccharide degradation